Tryptophan metabolism in Escherichia coli KTE138
Subsystem of AGORA2 Escherichia coli KTE138, a genome-scale metabolic model of Escherichia coli KTE138, version 2.01. It holds 18 reactions and 27 genes.

- 5-hydroxy-L-tryptophan + H+ => CO2 + Serotonin in the cytosol. 5-Hydroxy-L-Tryptophan Decarboxy-Lyase (EC 4.1.1.28), encoded by WK1_RS02115 or WP_001676840.1.
- 5-hydroxykynurenine + H+ => 5-Hydroxykynurenamine + CO2 in the cytosol. 5-Hydroxykynurenamine Decarboxy-Lyase (EC 4.1.1.28), encoded by WK1_RS02115 or WP_001676840.1.
- 2 Acetyl-CoA <=> Acetoacetyl-CoA + CoA in the cytosol. Acetyl Coenzyme A C-Acetyltransferase (EC 2.3.1.9), encoded by (WK1_RS10135 or WP_000531954.1 or WP_000438743.1 or WK1_RS02665) or (WK1_RS07775 or WK1_RS10135 or WK1_RS02665 or WP_001206185.1 or WP_000656022.1).
- chorismate + L-glutamine => anthranilate + L-glutamate + H+ + Pyruvate in the cytosol. anthranilate synthase (EC 4.1.3.27), encoded by 1169388.3.1309_2_5.peg or 1169388.3.1310_1.peg.
- anthranilate + 5-Phospho-alpha-D-ribose 1-diphosphate => Diphosphate + N-(5-Phospho-D-ribosyl)anthranilate in the cytosol. anthranilate phosphoribosyltransferase (EC 2.4.2.18), encoded by 1169388.3.1309_2_5.peg.
- N-(5-Phospho-D-ribosyl)anthranilate <=> 1-(2-Carboxyphenylamino)-1-deoxy-D-ribulose 5-phosphate in the cytosol. phosphoribosylanthranilate isomerase (EC 5.3.1.24), encoded by 1169388.3.1308_9_6.peg.
- 1-(2-Carboxyphenylamino)-1-deoxy-D-ribulose 5-phosphate + H+ => C-(3-Indolyl)-glycerol 3-phosphate + CO2 + H2O in the cytosol. indole-3-glycerol-phosphate synthase (EC 4.1.1.48), encoded by 1169388.3.1308_9_6.peg.
- C-(3-Indolyl)-glycerol 3-phosphate + L-serine => Glyceraldehyde 3-phosphate + H2O + L-tryptophan in the cytosol. tryptophan synthase (indoleglycerol phosphate) (EC 4.2.1.20), encoded by 1169388.3.1306_10.peg or 1169388.3.1307_11.peg.
- C-(3-Indolyl)-glycerol 3-phosphate <=> Glyceraldehyde 3-phosphate + Indole in the cytosol. (1S,2R)-1-C-(indol-3-yl)glycerol 3-phosphate (EC 4.2.1.20), encoded by (WK1_RS15300 and WK1_RS15305) or WK1_RS19990.
- Indole + L-serine => H2O + L-tryptophan in the cytosol. tryptophan synthase (indole) (EC 4.2.1.122, 4.2.1.20), encoded by (WK1_RS15305 and WK1_RS15300) or WK1_RS19990.
- H+ + L-tryptophan => CO2 + Tryptamine in the cytosol. L-Tryptophan Decarboxy-Lyase (EC 4.1.1.28), encoded by WK1_RS02115 or WP_001676840.1.
- O2 + L-tryptophan => CO2 + H2O + Indole-3-acetamide in the cytosol. Tryptophan 2-monooxygenase (EC 1.13.12.3), no gene assigned.
- H2O + L-tryptophan => Indole + Ammonium + Pyruvate in the cytosol. Tryptophanase (L-tryptophan) irreversible, no gene assigned.
- chorismate + Ammonium => anthranilate + H2O + H+ + Pyruvate in the cytosol. anthranilate synthase 2 (EC 4.1.3.27), encoded by (WK1_RS15290 and WK1_RS15285) or (WP_000052205.1 or WK1_RS20155).
- 5-(beta-Formylethyl)-4,6-dihydroxypicolinate + H2O + NADP+ <=> 5-(beta-Carboxyethyl)-4,6-dihydroxypicolinate + 2 H+ + NADPH in the cytosol. 5-(2-Formylethyl)-4,6-dihydroxypicolinate: NADP+ Oxidoreductase, encoded by WP_001289162.1 or WP_000799956.1 or WK1_RS04790.
- 5-(beta-Formylethyl)-4,6-dihydroxypicolinate + H2O + NAD+ <=> 5-(beta-Carboxyethyl)-4,6-dihydroxypicolinate + 2 H+ + NADH in the cytosol. 5-(2-Formylethyl)-4,6-dihydroxypicolinate: NAD+ Oxidoreductase, encoded by WP_001289162.1 or WP_000799956.1 or WK1_RS04790.
- 2 3-hydroxyanthranilate + 4 O2 => Cinnavalininate + 2 Hydrogen peroxide + 4 H+ + 2 superoxide in the cytosol. Catalase (EC 1.11.1.6), encoded by WK1_RS02180 or WK1_RS13015.
- cis,cis-2-amino-3-(3-oxoprop-1-enyl)but-2-enedioate + H+ => 2-aminomuconate 6-semialdehyde(1-) + CO2 in the cytosol. Picolinic Acid Decarboxylase (EC 4.1.1.45), encoded by WP_001265681.1.

Genes: WK1_RS02115, WP_001676840.1, WK1_RS10135, WP_000531954.1, WP_000438743.1, WK1_RS02665, WK1_RS07775, WP_001206185.1, WP_000656022.1, 1169388.3.1309_2_5.peg, 1169388.3.1310_1.peg, WK1_RS15290, WK1_RS15285, WP_000052205.1, WK1_RS20155, WP_001289162.1, WP_000799956.1, WK1_RS04790, WK1_RS02180, WK1_RS13015, 1169388.3.1308_9_6.peg, WP_001265681.1, 1169388.3.1306_10.peg, 1169388.3.1307_11.peg, WK1_RS15305, WK1_RS15300, WK1_RS19990